beta-Alanine metabolism in Rubeoparvulum massiliense
Subsystem of 1631346.7 (emmamglass/ProbioticsAndWomensHealth), a genome-scale metabolic model of Rubeoparvulum massiliense. It holds 3 reactions and 5 genes.
The model file names no subsystems; reactions are grouped by the subsystem or pathway that their identifiers have in BiGG, VMH, KEGG or MetaCyc, so a group may be only a fragment of its pathway.
The model names genes by KEGG entries, such as bcoh:BC6307_14935. These are probably homologs, not this organism's own genes.

- 3-Aminopropanal + H2O + NAD <=> beta-Alanine + NADH + 2 H+ in the cytosol. 3-aminopropanal:NAD+ oxidoreductase (EC 1.2.1.-, 1.2.1.19, 1.2.1.3), encoded by bcoh:BC6307_14935 or anm:GFC28_419.
- L-Aspartate + H+ => beta-Alanine + CO2 in the cytosol. L-Aspartate 1-Carboxy-Lyase (Beta-Alanine-Forming) (EC 4.1.1.11, 4.1.1.15), encoded by hmn:HM131_06590.
- 3-Hydroxypropanoyl-CoA <=> Acrylyl-CoA + H2O in the cytosol. 3-Hydroxypropionyl-CoA hydro-lyase (EC 4.2.1.116, 4.2.1.17), encoded by dex:HWD60_13890 or aamy:GFC30_1763.

Genes: bcoh:BC6307_14935, anm:GFC28_419, hmn:HM131_06590, dex:HWD60_13890, aamy:GFC30_1763